One subsystem of SRR9205720.asm1 (Gibbons-Lab/2021_microbiome_course_data), a genome-scale metabolic model of an organism or community that the file does not name: 5 reactions and 5 genes.
The model file names no subsystems; reactions are grouped by the subsystem or pathway that their identifiers have in BiGG, VMH, KEGG or MetaCyc, so a group may be only a fragment of its pathway.

reaction | equation | compartment | EC | gene rule | PMID
Malic enzyme (NAD) | L-Malate + NAD+ → CO2 + NADH + Pyruvate | cytosol | 1.1.1.38, 1.1.1.39 | k141_34_52 | -
Malic enzyme (NADP) | L-Malate + NADP+ → CO2 + NADPH + Pyruvate | cytosol | 1.1.1.40 | k141_34_52 | -
Inorganic diphosphatase | H2O + Diphosphate → H+ + 2 Phosphate | cytosol | 3.6.1.1 | k141_28_124 or k141_60_102 or k141_62_75 | -
Inorganic triphosphatase | H2O + Inorganic triphosphate → H+ + Phosphate + Diphosphate | cytosol | 3.6.1.25 | k141_28_124 | -
Phosphoenolpyruvate carboxykinase | ATP + Oxaloacetate → ADP + CO2 + Phosphoenolpyruvate | cytosol | 4.1.1.49 | k141_4_358 | -

Genes: k141_34_52, k141_28_124, k141_60_102, k141_62_75, k141_4_358

Subsystem: Anaplerotic Reactions